One subsystem of ec3HP (hongzhonglu/Unified_Yeast_GEMs_Database), a genome-scale metabolic model of Saccharomyces cerevisiae S288C: 3169 reactions and 381 genes (part 5 of 18).
The model file names no subsystems; reactions are grouped by the subsystem or pathway that their identifiers have in BiGG, VMH, KEGG or MetaCyc, so a group may be only a fragment of its pathway.

835. oxaloacetate transport
   oxaloacetate [cytoplasm] -> oxaloacetate [extracellular]

836. oxaloacetate transport (reversible)
   oxaloacetate [extracellular] -> oxaloacetate [cytoplasm]

837. 2-oxoglutarate transport (reversible)
   2-oxoglutarate [cytoplasm] -> 2-oxoglutarate [extracellular]

838. 2-oxoglutarate transport
   2-oxoglutarate [extracellular] -> 2-oxoglutarate [cytoplasm]

839. homocitrate synthase (No1)
   2-oxoglutarate [nucleus] + acetyl-CoA [nucleus] + H2O [nucleus] + 0.000450207 prot_P48570 [cytoplasm] -> CoA [nucleus] + H+ [nucleus] + homocitrate [nucleus]
   Genes: LYS20 [YDL182W]

840. homocitrate synthase (No1)
   2-oxoglutarate [mitochondrion] + acetyl-CoA [mitochondrion] + H2O [mitochondrion] + 0.000450207 prot_Q12122 [cytoplasm] -> CoA [mitochondrion] + H+ [mitochondrion] + homocitrate [mitochondrion]
   Genes: LYS21 [YDL131W]

841. Deaminated glutathione amidase (dGSH amidase) (EC 3.5.1.-) (Nitrilase homolog 1) (reversible) (No1)
   2-oxoglutarate [mitochondrion] + L-cysteinylglycine [mitochondrion] + 1.72533e-06 prot_P47016 [cytoplasm] -> H2O [mitochondrion] + N-(4-oxoglutarate)-L-cysteinylglycine [mitochondrion]
   Genes: NIT2 [YJL126W]

842. Deaminated glutathione amidase (dGSH amidase) (EC 3.5.1.-) (Nitrilase homolog 1) (No1)
   H2O [mitochondrion] + N-(4-oxoglutarate)-L-cysteinylglycine [mitochondrion] + 1.72533e-06 prot_P47016 [cytoplasm] -> 2-oxoglutarate [mitochondrion] + L-cysteinylglycine [mitochondrion]
   Genes: NIT2 [YJL126W]

843. citrate hydroxymutase (No1)
   citrate [mitochondrion] + 5.24109e-05 prot_P39533 [cytoplasm] -> isocitrate [mitochondrion]
   Genes: ACO2 [YJL200C]

844. citrate hydroxymutase (reversible) (No1)
   isocitrate [mitochondrion] + 0.000252525 prot_P39533 [cytoplasm] -> citrate [mitochondrion]
   Genes: ACO2 [YJL200C]

845. citrate transport (reversible)
   citrate [cytoplasm] -> citrate [extracellular]

846. citrate transport
   citrate [extracellular] -> citrate [cytoplasm]

847. Phosphoenolpyruvate transport in via proton symport (reversible)
   H+ [cytoplasm] + phosphoenolpyruvate [cytoplasm] -> H+ [extracellular] + phosphoenolpyruvate [extracellular]

848. Phosphoenolpyruvate transport in via proton symport
   H+ [extracellular] + phosphoenolpyruvate [extracellular] -> H+ [cytoplasm] + phosphoenolpyruvate [cytoplasm]

849. citrate synthase (No2)
   1.96587e-06 prot_P43635 [cytoplasm] + pmet_r_0300 [mitochondrion] -> citrate [mitochondrion] + CoA [mitochondrion] + H+ [mitochondrion]
   Genes: CIT3 [YPR001W]

850. dolichyl-phosphate-mannose--protein mannosyltransferase (No1)
   pmet_r_0362 [endoplasmic reticulum] + 0.0517598 prot_P31382 [cytoplasm] + 0.0517598 prot_P33775 [cytoplasm] -> dolichyl phosphate [endoplasmic reticulum] + H+ [endoplasmic reticulum] + mannan [endoplasmic reticulum]
   Genes: PMT2 [YAL023C] and PMT1 [YDL095W]

851. dolichol phosphate transport (reversible)
   dolichyl phosphate [endoplasmic reticulum] -> dolichyl phosphate [cytoplasm]

852. dolichol phosphate transport
   dolichyl phosphate [cytoplasm] -> dolichyl phosphate [endoplasmic reticulum]

853. UDP-N-acetyl-D-glucosamine:dolichyl-phosphate N-acetyl-D-glucosamine phosphotransferase (No1)
   dolichyl phosphate [endoplasmic reticulum] + UDP-N-acetyl-alpha-D-glucosamine [endoplasmic reticulum] + 0.000612745 prot_P07286 [cytoplasm] -> N-Acetyl-D-glucosaminyldiphosphodolichol [endoplasmic reticulum] + UMP [endoplasmic reticulum]
   Genes: ALG7 [YBR243C]

854. UDP-N-acetylglucosamine transferase subunit ALG14 (Asparagine-linked glycosylation protein 14) (No1)
   UDP-N-acetyl-alpha-D-glucosamine [endoplasmic reticulum] + N-Acetyl-D-glucosaminyldiphosphodolichol [endoplasmic reticulum] + 0.000841751 prot_P38242 [cytoplasm] + 0.000841751 prot_P53178 [cytoplasm] -> H+ [endoplasmic reticulum] + UDP [endoplasmic reticulum] + N,N'-Chitobiosyldiphosphodolichol [endoplasmic reticulum]
   Genes: ALG14 [YBR070C] and ALG13 [YGL047W]

855. UDP-N-acetylglucosamine transferase subunit ALG14 (Asparagine-linked glycosylation protein 14) (reversible) (No1)
   H+ [endoplasmic reticulum] + UDP [endoplasmic reticulum] + N,N'-Chitobiosyldiphosphodolichol [endoplasmic reticulum] + 0.000185185 prot_P38242 [cytoplasm] + 0.000185185 prot_P53178 [cytoplasm] -> UDP-N-acetyl-alpha-D-glucosamine [endoplasmic reticulum] + N-Acetyl-D-glucosaminyldiphosphodolichol [endoplasmic reticulum]
   Genes: ALG14 [YBR070C] and ALG13 [YGL047W]

856. UDP-N-acetylglucosamine transporter YEA4
   UDP-N-acetyl-alpha-D-glucosamine [endoplasmic reticulum] -> UDP-N-acetyl-alpha-D-glucosamine [Golgi]
   Genes: YEA4 [YEL004W]

857. UDP-N-acetylglucosamine transporter YEA4 (reversible)
   UDP-N-acetyl-alpha-D-glucosamine [Golgi] -> UDP-N-acetyl-alpha-D-glucosamine [endoplasmic reticulum]
   Genes: YEA4 [YEL004W]

858. UDP-N-acetyl-D-glucosamine:dolichyl-phosphate N-acetyl-D-glucosamine phosphotransferase (reversible) (No1)
   N-Acetyl-D-glucosaminyldiphosphodolichol [endoplasmic reticulum] + UMP [endoplasmic reticulum] + 0.000612745 prot_P07286 [cytoplasm] -> dolichyl phosphate [endoplasmic reticulum] + UDP-N-acetyl-alpha-D-glucosamine [endoplasmic reticulum]
   Genes: ALG7 [YBR243C]

859. UDPglucose:dolichyl-phosphate beta-D-glucosyltransferase (No1)
   dolichyl phosphate [endoplasmic reticulum] + UDP-D-glucose [endoplasmic reticulum] + 0.000957854 prot_P40350 [cytoplasm] -> UDP [endoplasmic reticulum] + Dolichyl beta-D-glucosyl phosphate [endoplasmic reticulum]
   Genes: ALG5 [YPL227C]

860. dolichyl beta-D-glucosyl phosphate:D-Glc-alpha-(1->3)-D-Glc-alpha-(1->3)-D-Man-alpha-(1->2)-D-Man-alpha-(1->2)-D-Man-alpha-(1->3)-[D-Man-alpha-(1->2)-D-Man-alpha-(1->3)-[D-Man-alpha-(1->2)-D-Man-alpha-(1->6)]-D-Man-alpha-(1->6)]-D-Man-beta-(1->4)-D-GlcNAc-beta-(1->4)-D-GlcNAc-diphosphodolichol alpha-1,2-glucosyltransferase (No1)
   Dolichyl beta-D-glucosyl phosphate [endoplasmic reticulum] + G10599 [endoplasmic reticulum] + 3.91788e-06 prot_P50076 [cytoplasm] -> dolichyl phosphate [endoplasmic reticulum] + H+ [endoplasmic reticulum] + G00008 [endoplasmic reticulum]
   Genes: DIE2 [YGR227W]

861. Dolichyl-diphosphate phosphohydrolase (reversible) (No1)
   dolichyl phosphate [endoplasmic reticulum] + phosphate [endoplasmic reticulum] + 7.25268e-08 prot_P53223 [cytoplasm] -> H2O [endoplasmic reticulum] + Dolichyl diphosphate [endoplasmic reticulum]
   Genes: CAX4 [YGR036C]

862. Dolichyl-diphosphate phosphohydrolase (No1)
   H2O [endoplasmic reticulum] + Dolichyl diphosphate [endoplasmic reticulum] + 7.25268e-08 prot_P53223 [cytoplasm] -> dolichyl phosphate [endoplasmic reticulum] + phosphate [endoplasmic reticulum]
   Genes: CAX4 [YGR036C]

863. dolichyl beta-D-glucosyl phosphate:D-Glc-alpha-(1->3)-D-Glc-alpha-(1->3)-D-Man-alpha-(1->2)-D-Man-alpha-(1->2)-D-Man-alpha-(1->3)-[D-Man-alpha-(1->2)-D-Man-alpha-(1->3)-[D-Man-alpha-(1->2)-D-Man-alpha-(1->6)]-D-Man-alpha-(1->6)]-D-Man-beta-(1->4)-D-GlcNAc-beta-(1->4)-D-GlcNAc-diphosphodolichol alpha-1,2-glucosyltransferase (reversible) (No1)
   dolichyl phosphate [endoplasmic reticulum] + H+ [endoplasmic reticulum] + G00008 [endoplasmic reticulum] + 3.91788e-06 prot_P50076 [cytoplasm] -> Dolichyl beta-D-glucosyl phosphate [endoplasmic reticulum] + G10599 [endoplasmic reticulum]
   Genes: DIE2 [YGR227W]

864. dolichyl beta-D-glucosyl phosphate:D-Man-alpha-(1->2)-D-Man-alpha-(1->2)-D-Man-alpha-(1->3)-[D-Man-alpha-(1->2)-D-Man-alpha-(1->3)-[D-Man-alpha-(1->2)-D-Man-alpha-(1->6)]-D-Man-alpha-(1->6)]-D-Man-beta-(1->4)-D-GlcNAc-beta-(1->4)-D-GlcNAc-diphosphodolichol alpha-1,3-glucosyltransferase (No1)
   Dolichyl beta-D-glucosyl phosphate [endoplasmic reticulum] + G00007 [endoplasmic reticulum] + 3.91788e-06 prot_Q12001 [cytoplasm] -> dolichyl phosphate [endoplasmic reticulum] + H+ [endoplasmic reticulum] + G10598 [endoplasmic reticulum]
   Genes: ALG6 [YOR002W]

865. Alpha-1,2-mannosyltransferase ALG9 (EC 2.4.1.259) (EC 2.4.1.261) (Asparagine-linked glycosylation protein 9) (Dol-P-Man:Man(6)GlcNAc(2)-PP-Dol alpha-1,2-mannosyltransferase) (Dol-P-Man:Man(8)GlcNAc(2)-PP-Dol alpha-1,2-mannosyltransferase) (reversible) (No1)
   dolichyl phosphate [endoplasmic reticulum] + H+ [endoplasmic reticulum] + G10596 [endoplasmic reticulum] + 3.91788e-06 prot_P53868 [cytoplasm] -> dolichyl D-mannosyl phosphate [endoplasmic reticulum] + G10595 [endoplasmic reticulum]
   Genes: ALG9 [YNL219C]

866. Alpha-1,2-mannosyltransferase ALG9 (EC 2.4.1.259) (EC 2.4.1.261) (Asparagine-linked glycosylation protein 9) (Dol-P-Man:Man(6)GlcNAc(2)-PP-Dol alpha-1,2-mannosyltransferase) (Dol-P-Man:Man(8)GlcNAc(2)-PP-Dol alpha-1,2-mannosyltransferase) (No1)
   dolichyl D-mannosyl phosphate [endoplasmic reticulum] + G10595 [endoplasmic reticulum] + 3.91788e-06 prot_P53868 [cytoplasm] -> dolichyl phosphate [endoplasmic reticulum] + H+ [endoplasmic reticulum] + G10596 [endoplasmic reticulum]
   Genes: ALG9 [YNL219C]

867. Alpha-1,2-mannosyltransferase ALG9 (EC 2.4.1.259) (EC 2.4.1.261) (Asparagine-linked glycosylation protein 9) (Dol-P-Man:Man(6)GlcNAc(2)-PP-Dol alpha-1,2-mannosyltransferase) (Dol-P-Man:Man(8)GlcNAc(2)-PP-Dol alpha-1,2-mannosyltransferase) (reversible) (No1)
   dolichyl phosphate [endoplasmic reticulum] + G00007 [endoplasmic reticulum] + 3.91788e-06 prot_P53868 [cytoplasm] -> dolichyl D-mannosyl phosphate [endoplasmic reticulum] + G10597 [endoplasmic reticulum]
   Genes: ALG9 [YNL219C]

868. Alpha-1,2-mannosyltransferase ALG9 (EC 2.4.1.259) (EC 2.4.1.261) (Asparagine-linked glycosylation protein 9) (Dol-P-Man:Man(6)GlcNAc(2)-PP-Dol alpha-1,2-mannosyltransferase) (Dol-P-Man:Man(8)GlcNAc(2)-PP-Dol alpha-1,2-mannosyltransferase) (No1)
   dolichyl D-mannosyl phosphate [endoplasmic reticulum] + G10597 [endoplasmic reticulum] + 3.91788e-06 prot_P53868 [cytoplasm] -> dolichyl phosphate [endoplasmic reticulum] + G00007 [endoplasmic reticulum]
   Genes: ALG9 [YNL219C]

869. Dol-P-Man:Man(7)GlcNAc(2)-PP-Dol alpha-1,6-mannosyltransferase (EC 2.4.1.260) (Asparagine-linked glycosylation protein 12) (Dolichyl-P-Man:Man(7)GlcNAc(2)-PP-dolichyl-alpha-1,6-mannosyltransferase) (Extracellular mutant protein 39) (Mannosyltransferase ALG12) (reversible) (No1)
   dolichyl phosphate [endoplasmic reticulum] + G10597 [endoplasmic reticulum] + 3.91788e-06 prot_P53730 [cytoplasm] -> dolichyl D-mannosyl phosphate [endoplasmic reticulum] + G10596 [endoplasmic reticulum]
   Genes: ALG12 [YNR030W]

870. Dol-P-Man:Man(7)GlcNAc(2)-PP-Dol alpha-1,6-mannosyltransferase (EC 2.4.1.260) (Asparagine-linked glycosylation protein 12) (Dolichyl-P-Man:Man(7)GlcNAc(2)-PP-dolichyl-alpha-1,6-mannosyltransferase) (Extracellular mutant protein 39) (Mannosyltransferase ALG12) (No1)
   dolichyl D-mannosyl phosphate [endoplasmic reticulum] + G10596 [endoplasmic reticulum] + 3.91788e-06 prot_P53730 [cytoplasm] -> dolichyl phosphate [endoplasmic reticulum] + G10597 [endoplasmic reticulum]
   Genes: ALG12 [YNR030W]

871. dolichyl beta-D-glucosyl phosphate:D-Man-alpha-(1->2)-D-Man-alpha-(1->2)-D-Man-alpha-(1->3)-[D-Man-alpha-(1->2)-D-Man-alpha-(1->3)-[D-Man-alpha-(1->2)-D-Man-alpha-(1->6)]-D-Man-alpha-(1->6)]-D-Man-beta-(1->4)-D-GlcNAc-beta-(1->4)-D-GlcNAc-diphosphodolichol alpha-1,3-glucosyltransferase (reversible) (No1)
   dolichyl phosphate [endoplasmic reticulum] + H+ [endoplasmic reticulum] + G10598 [endoplasmic reticulum] + 3.91788e-06 prot_Q12001 [cytoplasm] -> Dolichyl beta-D-glucosyl phosphate [endoplasmic reticulum] + G00007 [endoplasmic reticulum]
   Genes: ALG6 [YOR002W]

872. dolichyl beta-D-glucosyl phosphate:D-Glc-alpha-(1->3)-D-Man-alpha-(1->2)-D-Man-alpha-(1->2)-D-Man-alpha-(1->3)-[D-Man-alpha-(1->2)-D-Man-alpha-(1->3)-[D-Man-alpha-(1->2)-D-Man-alpha-(1->6)]-D-Man-alpha-(1->6)]-D-Man-beta-(1->4)-D-GlcNAc-beta-(1->4)-D-GlcNAc-diphosphodolichol alpha-1,3-glucosyltransferase (No1)
   Dolichyl beta-D-glucosyl phosphate [endoplasmic reticulum] + G10598 [endoplasmic reticulum] + 3.91788e-06 prot_P40351 [cytoplasm] -> dolichyl phosphate [endoplasmic reticulum] + H+ [endoplasmic reticulum] + G10599 [endoplasmic reticulum]
   Genes: ALG8 [YOR067C]

873. dolichyl beta-D-glucosyl phosphate:D-Glc-alpha-(1->3)-D-Man-alpha-(1->2)-D-Man-alpha-(1->2)-D-Man-alpha-(1->3)-[D-Man-alpha-(1->2)-D-Man-alpha-(1->3)-[D-Man-alpha-(1->2)-D-Man-alpha-(1->6)]-D-Man-alpha-(1->6)]-D-Man-beta-(1->4)-D-GlcNAc-beta-(1->4)-D-GlcNAc-diphosphodolichol alpha-1,3-glucosyltransferase (reversible) (No1)
   dolichyl phosphate [endoplasmic reticulum] + H+ [endoplasmic reticulum] + G10599 [endoplasmic reticulum] + 3.91788e-06 prot_P40351 [cytoplasm] -> Dolichyl beta-D-glucosyl phosphate [endoplasmic reticulum] + G10598 [endoplasmic reticulum]
   Genes: ALG8 [YOR067C]

874. UDPglucose:dolichyl-phosphate beta-D-glucosyltransferase (reversible) (No1)
   UDP [endoplasmic reticulum] + Dolichyl beta-D-glucosyl phosphate [endoplasmic reticulum] + 0.000185185 prot_P40350 [cytoplasm] -> dolichyl phosphate [endoplasmic reticulum] + UDP-D-glucose [endoplasmic reticulum]
   Genes: ALG5 [YPL227C]

875. GPI mannosyltransferase 4 (EC 2.4.1.-) (GPI mannosyltransferase IV) (GPI-MT-IV) (reversible) (No1)
   dolichyl phosphate [endoplasmic reticulum] + H+ [endoplasmic reticulum] + G00140 [endoplasmic reticulum] + 3.91788e-06 prot_Q04174 [cytoplasm] -> dolichyl D-mannosyl phosphate [endoplasmic reticulum] + G00149 [endoplasmic reticulum]
   Genes: SMP3 [YOR149C]

876. GPI mannosyltransferase 4 (EC 2.4.1.-) (GPI mannosyltransferase IV) (GPI-MT-IV) (No1)
   dolichyl D-mannosyl phosphate [endoplasmic reticulum] + G00149 [endoplasmic reticulum] + 3.91788e-06 prot_Q04174 [cytoplasm] -> dolichyl phosphate [endoplasmic reticulum] + H+ [endoplasmic reticulum] + G00140 [endoplasmic reticulum]
   Genes: SMP3 [YOR149C]

877. Dolichyl-diphosphooligosaccharide--protein glycosyltransferase subunit STT3 (Oligosaccharyl transferase subunit STT3) (EC 2.4.99.18) (reversible) (No1)
   H+ [endoplasmic reticulum] + Dolichyl diphosphate [endoplasmic reticulum] + G00009 [endoplasmic reticulum] + 0.0241721 prot_P39007 [cytoplasm] -> Protein asparagine [endoplasmic reticulum] + G00008 [endoplasmic reticulum]
   Genes: STT3 [YGL022W]

878. Dolichyl-diphosphooligosaccharide--protein glycosyltransferase subunit STT3 (Oligosaccharyl transferase subunit STT3) (EC 2.4.99.18) (No1)
   Protein asparagine [endoplasmic reticulum] + G00008 [endoplasmic reticulum] + 0.0241721 prot_P39007 [cytoplasm] -> H+ [endoplasmic reticulum] + Dolichyl diphosphate [endoplasmic reticulum] + G00009 [endoplasmic reticulum]
   Genes: STT3 [YGL022W]

879. Mannosyl-oligosaccharide glucosidase (EC 3.2.1.106) (Processing A-glucosidase I) (Glucosidase I) (No1)
   H2O [endoplasmic reticulum] + G00009 [endoplasmic reticulum] + 1.82179e-08 prot_P53008 [cytoplasm] -> G00171 [endoplasmic reticulum] + D-glucose [endoplasmic reticulum]
   Genes: CWH41 [YGL027C]

880. Glucosidase 2 subunit alpha (EC 3.2.1.84) (Alpha-glucosidase II subunit alpha) (Glucosidase II subunit alpha) (Reversal of TOR2 lethality protein 2) (No1)
   H2O [endoplasmic reticulum] + G00171 [endoplasmic reticulum] + 2.00243e-06 prot_P38138 [cytoplasm] -> D-glucose [endoplasmic reticulum] + G00010 [endoplasmic reticulum]
   Genes: ROT2 [YBR229C]

881. Glucosidase 2 subunit alpha (EC 3.2.1.84) (Alpha-glucosidase II subunit alpha) (Glucosidase II subunit alpha) (Reversal of TOR2 lethality protein 2) (reversible) (No1)
   D-glucose [endoplasmic reticulum] + G00010 [endoplasmic reticulum] + 2.00243e-06 prot_P38138 [cytoplasm] -> H2O [endoplasmic reticulum] + G00171 [endoplasmic reticulum]
   Genes: ROT2 [YBR229C]

882. Mannosyl-oligosaccharide glucosidase (EC 3.2.1.106) (Processing A-glucosidase I) (Glucosidase I) (reversible) (No1)
   G00171 [endoplasmic reticulum] + D-glucose [endoplasmic reticulum] + 1.82179e-08 prot_P53008 [cytoplasm] -> H2O [endoplasmic reticulum] + G00009 [endoplasmic reticulum]
   Genes: CWH41 [YGL027C]

883. Glucosidase 2 subunit alpha (EC 3.2.1.84) (Alpha-glucosidase II subunit alpha) (Glucosidase II subunit alpha) (Reversal of TOR2 lethality protein 2) (reversible) (No1)
   D-glucose [endoplasmic reticulum] + G00011 [endoplasmic reticulum] + 2.00243e-06 prot_P38138 [cytoplasm] -> H2O [endoplasmic reticulum] + G00010 [endoplasmic reticulum]
   Genes: ROT2 [YBR229C]

884. Glucosidase 2 subunit alpha (EC 3.2.1.84) (Alpha-glucosidase II subunit alpha) (Glucosidase II subunit alpha) (Reversal of TOR2 lethality protein 2) (No1)
   H2O [endoplasmic reticulum] + G00010 [endoplasmic reticulum] + 2.00243e-06 prot_P38138 [cytoplasm] -> D-glucose [endoplasmic reticulum] + G00011 [endoplasmic reticulum]
   Genes: ROT2 [YBR229C]

885. mannan transport (reversible)
   mannan [endoplasmic reticulum] -> mannan [cytoplasm]

886. mannan transport
   mannan [cytoplasm] -> mannan [endoplasmic reticulum]

887. dolichyl-phosphate-mannose--protein mannosyltransferase (No2)
   pmet_r_0362 [endoplasmic reticulum] + 3.91788e-06 prot_P52867 [cytoplasm] -> dolichyl phosphate [endoplasmic reticulum] + H+ [endoplasmic reticulum] + mannan [endoplasmic reticulum]
   Genes: PMT5 [YDL093W]

888. dolichyl-phosphate-mannose--protein mannosyltransferase (No3)
   pmet_r_0362 [endoplasmic reticulum] + 0.0517598 prot_P46971 [cytoplasm] -> dolichyl phosphate [endoplasmic reticulum] + H+ [endoplasmic reticulum] + mannan [endoplasmic reticulum]
   Genes: PMT4 [YJR143C]

889. dolichyl-phosphate-mannose--protein mannosyltransferase (No4)
   pmet_r_0362 [endoplasmic reticulum] + 0.0517598 prot_P47190 [cytoplasm] -> dolichyl phosphate [endoplasmic reticulum] + H+ [endoplasmic reticulum] + mannan [endoplasmic reticulum]
   Genes: PMT3 [YOR321W]

890. exo-1,3-beta-glucan glucohydrase (No1)
   pmet_r_0370 [extracellular] + 1.48544e-05 prot_P52911 [cytoplasm] -> D-glucose [extracellular]
   Genes: EXG2 [YDR261C]

891. exo-1,3-beta-glucan glucohydrase (No2)
   pmet_r_0370 [extracellular] + 1.48544e-05 prot_P15703 [cytoplasm] -> D-glucose [extracellular]
   Genes: BGL2 [YGR282C]

892. exo-1,3-beta-glucan glucohydrase (No3)
   pmet_r_0370 [extracellular] + 1.48544e-05 prot_P23776 [cytoplasm] -> D-glucose [extracellular]
   Genes: EXG1 [YLR300W]

893. exo-1,3-beta-glucan glucohydrase (No4)
   pmet_r_0370 [extracellular] + 0.000260417 prot_P53753 [cytoplasm] -> D-glucose [extracellular]
   Genes: DSE4 [YNR067C]

894. exo-1,3-beta-glucan glucohydrase (No5)
   pmet_r_0370 [extracellular] + 1.48544e-05 prot_P32603 [cytoplasm] -> D-glucose [extracellular]
   Genes: SPR1 [YOR190W]

895. ferrocytochrome-c:hydrogen-peroxide oxidoreductase (No1)
   2.77778e-07 prot_P00045 [cytoplasm] + pmet_r_0437 [mitochondrion] + 2.77778e-07 prot_P00431 [cytoplasm] -> 2 ferricytochrome c [mitochondrion] + 2 H2O [mitochondrion]
   Genes: CYC7 [YEL039C] and CCP1 [YKR066C]

896. ferrocytochrome-c:hydrogen-peroxide oxidoreductase (No2)
   2.77778e-07 prot_P00044 [cytoplasm] + pmet_r_0437 [mitochondrion] + 2.77778e-07 prot_P00431 [cytoplasm] -> 2 ferricytochrome c [mitochondrion] + 2 H2O [mitochondrion]
   Genes: CYC1 [YJR048W] and CCP1 [YKR066C]

897. glycine-cleavage complex (lipoamide) (No1)
   3.08985e-07 prot_P39726 [cytoplasm] + 3.08985e-07 prot_P48015 [cytoplasm] + 3.08985e-07 prot_P09624 [cytoplasm] + 3.08985e-07 prot_P49095 [cytoplasm] + pmet_r_0505 [mitochondrion] -> H+ [mitochondrion] + lipoamide [mitochondrion] + NADH [mitochondrion]
   Genes: GCV3 [YAL044C] and GCV1 [YDR019C] and LPD1 [YFL018C] and GCV2 [YMR189W]

898. glycine-cleavage complex (lipoamide) (No2)
   9.99201e-06 prot_P09624 [cytoplasm] + pmet_r_0505 [mitochondrion] + 9.99201e-06 prot_P19262 [cytoplasm] + 9.99201e-06 prot_P20967 [cytoplasm] -> H+ [mitochondrion] + lipoamide [mitochondrion] + NADH [mitochondrion]
   Genes: KGD1 [YIL125W] and KGD2 [YDR148C] and LPD1 [YFL018C]

899. GPI-anchor assembly, step 9 (No1)
   pmet_r_0523 [endoplasmic reticulum] + 2.81436e-07 prot_Q06636 [cytoplasm] -> 6-[6-(2-aminoethylphosphoryl)-alpha-mannosyl-(1->6)-2-(2-aminoethylphosphoryl)-alpha-mannosyl-(1->6)-alpha-2-(2-aminoethylphosphoryl)mannosyl-(1->4)-alpha-glucosaminyl]-O-acyl-1-phosphatidyl-1D-myo-inositol [endoplasmic reticulum] + diglyceride backbone [endoplasmic reticulum]
   Genes: GPI11 [YDR302W]

900. GPI-anchor assembly, step 9 (No2)
   pmet_r_0523 [endoplasmic reticulum] + 2.81436e-07 prot_Q07830 [cytoplasm] -> 6-[6-(2-aminoethylphosphoryl)-alpha-mannosyl-(1->6)-2-(2-aminoethylphosphoryl)-alpha-mannosyl-(1->6)-alpha-2-(2-aminoethylphosphoryl)mannosyl-(1->4)-alpha-glucosaminyl]-O-acyl-1-phosphatidyl-1D-myo-inositol [endoplasmic reticulum] + diglyceride backbone [endoplasmic reticulum]
   Genes: GPI13 [YLL031C]

901. heme O monooxygenase (No1)
   pmet_r_0530 [mitochondrion] + 1.08507e-05 prot_P40086 [cytoplasm] -> H2O [mitochondrion] + heme a [mitochondrion] + NAD [mitochondrion]
   Genes: COX15 [YER141W]

902. heme a transport
   heme a [mitochondrion] -> heme a [cytoplasm]

903. heme a transport (reversible)
   heme a [cytoplasm] -> heme a [mitochondrion]

904. heme O monooxygenase (No2)
   1.08507e-05 prot_Q12184 [cytoplasm] + 1.08507e-05 prot_P48360 [cytoplasm] + pmet_r_0530 [mitochondrion] -> H2O [mitochondrion] + heme a [mitochondrion] + NAD [mitochondrion]
   Genes: ARH1 [YDR376W] and YAH1 [YPL252C]

905. homoacontinate hydratase (No1)
   pmet_r_0542 [mitochondrion] + 0.00037037 prot_P39533 [cytoplasm] -> homoisocitrate [mitochondrion]
   Genes: ACO2 [YJL200C]

906. homoacontinate hydratase (No2)
   0.000111111 prot_P49367 [cytoplasm] + pmet_r_0542 [mitochondrion] -> homoisocitrate [mitochondrion]
   Genes: LYS4 [YDR234W]

907. hydrogen peroxide reductase (thioredoxin) (No1)
   2.90259e-07 prot_P22803 [cytoplasm] + pmet_r_0552 [peroxisome] + 2.90259e-07 prot_P38013 [cytoplasm] -> 2 H2O [peroxisome] + TRX1 disulphide [peroxisome]
   Genes: TRX2 [YGR209C] and AHP1 [YLR109W]

908. oxidized thioredoxin transport (reversible)
   TRX1 disulphide [peroxisome] -> TRX1 disulphide [cytoplasm]

909. oxidized thioredoxin transport
   TRX1 disulphide [cytoplasm] -> TRX1 disulphide [peroxisome]

910. hydrogen peroxide reductase (thioredoxin) (No2)
   2.90259e-07 prot_P22217 [cytoplasm] + pmet_r_0552 [peroxisome] + 2.90259e-07 prot_P38013 [cytoplasm] -> 2 H2O [peroxisome] + TRX1 disulphide [peroxisome]
   Genes: TRX1 [YLR043C] and AHP1 [YLR109W]

911. L-asparaginase (No1)
   pmet_r_0680 [extracellular] + 8.70777e-05 prot_P0CZ17 [cytoplasm] -> ammonium [extracellular] + L-aspartate [extracellular]
   Genes: ASP3-1 [YLR155C]

912. L-asparaginase (No2)
   pmet_r_0680 [extracellular] + 8.70777e-05 prot_P0CX77 [cytoplasm] -> ammonium [extracellular] + L-aspartate [extracellular]
   Genes: ASP3-2 [YLR157C]

913. L-asparaginase (No3)
   pmet_r_0680 [extracellular] + 8.70777e-05 prot_P0CX78 [cytoplasm] -> ammonium [extracellular] + L-aspartate [extracellular]
   Genes: ASP3-3 [YLR158C]

914. L-asparaginase (No4)
   pmet_r_0680 [extracellular] + 8.70777e-05 prot_P0CX79 [cytoplasm] -> ammonium [extracellular] + L-aspartate [extracellular]
   Genes: ASP3-4 [YLR160C]

915. MIPC synthase (No1)
   pmet_r_0747 [Golgi] + 0.00298686 prot_P35206 [cytoplasm] + 0.00298686 prot_P38287 [cytoplasm] -> GDP [Golgi] + mannosylinositol phosphorylceramide A (C24) [Golgi]
   Genes: CSG2 [YBR036C] and CSH1 [YBR161W]

916. mannosylinositol phosphorylceramide A (C24) [Golgi] SLIME rxn
   mannosylinositol phosphorylceramide A (C24) [Golgi] -> 1.05641 mannosylinositol phosphorylceramide backbone [Golgi] + 0.284483 C18:0 chain [cytoplasm] + 0.368644 C24:0 chain [cytoplasm]

917. mannosylinositol phosphorylceramide transport
   mannosylinositol phosphorylceramide backbone [Golgi] -> mannosylinositol phosphorylceramide backbone [cytoplasm]

918. MIPC transport
   mannosylinositol phosphorylceramide A (C24) [Golgi] -> mannosylinositol phosphorylceramide A (C24) [endoplasmic reticulum]

919. MIPC transport (reversible)
   mannosylinositol phosphorylceramide A (C24) [endoplasmic reticulum] -> mannosylinositol phosphorylceramide A (C24) [Golgi]

920. inositolphosphotransferase (PI (1-16:0, 2-16:1) MIPC-A (C24)) (No1)
   mannosylinositol phosphorylceramide A (C24) [Golgi] + 1-phosphatidyl-1D-myo-inositol (1-16:0, 2-16:1) [Golgi membrane] + 2.81436e-07 prot_P38954 [cytoplasm] -> inositol phosphomannosylinositol phosphoceramide A (C24) [Golgi] + diglyceride (1-16:0, 2-16:1) [Golgi membrane]
   Genes: IPT1 [YDR072C]

921. inositol phosphomannosylinositol phosphoceramide A (C24) [Golgi] SLIME rxn
   inositol phosphomannosylinositol phosphoceramide A (C24) [Golgi] -> 1.29853 inositol phosphomannosylinositol phosphoceramide backbone [Golgi] + 0.284483 C18:0 chain [cytoplasm] + 0.368644 C24:0 chain [cytoplasm]

922. inositol phosphomannosylinositol phosphoceramide transport
   inositol phosphomannosylinositol phosphoceramide backbone [Golgi] -> inositol phosphomannosylinositol phosphoceramide backbone [cytoplasm]

923. M(IP)2C transport
   inositol phosphomannosylinositol phosphoceramide A (C24) [Golgi] -> inositol phosphomannosylinositol phosphoceramide A (C24) [endoplasmic reticulum]

924. M(IP)2C transport (reversible)
   inositol phosphomannosylinositol phosphoceramide A (C24) [endoplasmic reticulum] -> inositol phosphomannosylinositol phosphoceramide A (C24) [Golgi]

925. inositolphosphotransferase (PI (1-16:1, 2-16:1) MIPC-A (C24)) (No1)
   mannosylinositol phosphorylceramide A (C24) [Golgi] + 1-phosphatidyl-1D-myo-inositol (1-16:1, 2-16:1) [Golgi membrane] + 2.81436e-07 prot_P38954 [cytoplasm] -> inositol phosphomannosylinositol phosphoceramide A (C24) [Golgi] + diglyceride (1-16:1, 2-16:1) [Golgi membrane]
   Genes: IPT1 [YDR072C]

926. inositolphosphotransferase (PI (1-18:0, 2-16:1) MIPC-A (C24)) (No1)
   mannosylinositol phosphorylceramide A (C24) [Golgi] + 1-phosphatidyl-1D-myo-inositol (1-18:0, 2-16:1) [Golgi membrane] + 2.81436e-07 prot_P38954 [cytoplasm] -> inositol phosphomannosylinositol phosphoceramide A (C24) [Golgi] + diglyceride (1-18:0, 2-16:1) [Golgi membrane]
   Genes: IPT1 [YDR072C]

927. inositolphosphotransferase (PI (1-18:1, 2-16:1) MIPC-A (C24)) (No1)
   mannosylinositol phosphorylceramide A (C24) [Golgi] + 1-phosphatidyl-1D-myo-inositol (1-18:1, 2-16:1) [Golgi membrane] + 2.81436e-07 prot_P38954 [cytoplasm] -> inositol phosphomannosylinositol phosphoceramide A (C24) [Golgi] + diglyceride (1-18:1, 2-16:1) [Golgi membrane]
   Genes: IPT1 [YDR072C]

928. inositolphosphotransferase (PI (1-16:0, 2-18:1) MIPC-A (C24)) (No1)
   mannosylinositol phosphorylceramide A (C24) [Golgi] + 1-phosphatidyl-1D-myo-inositol (1-16:0, 2-18:1) [Golgi membrane] + 2.81436e-07 prot_P38954 [cytoplasm] -> inositol phosphomannosylinositol phosphoceramide A (C24) [Golgi] + diglyceride (1-16:0, 2-18:1) [Golgi membrane]
   Genes: IPT1 [YDR072C]

929. inositolphosphotransferase (PI (1-16:1, 2-18:1) MIPC-A (C24)) (No1)
   mannosylinositol phosphorylceramide A (C24) [Golgi] + 1-phosphatidyl-1D-myo-inositol (1-16:1, 2-18:1) [Golgi membrane] + 2.81436e-07 prot_P38954 [cytoplasm] -> inositol phosphomannosylinositol phosphoceramide A (C24) [Golgi] + diglyceride (1-16:1, 2-18:1) [Golgi membrane]
   Genes: IPT1 [YDR072C]

930. inositolphosphotransferase (PI (1-18:0, 2-18:1) MIPC-A (C24)) (No1)
   mannosylinositol phosphorylceramide A (C24) [Golgi] + 1-phosphatidyl-1D-myo-inositol (1-18:0, 2-18:1) [Golgi membrane] + 2.81436e-07 prot_P38954 [cytoplasm] -> inositol phosphomannosylinositol phosphoceramide A (C24) [Golgi] + diglyceride (1-18:0, 2-18:1) [Golgi membrane]
   Genes: IPT1 [YDR072C]

931. inositolphosphotransferase (PI (1-18:1, 2-18:1) MIPC-A (C24)) (No1)
   mannosylinositol phosphorylceramide A (C24) [Golgi] + 1-phosphatidyl-1D-myo-inositol (1-18:1, 2-18:1) [Golgi membrane] + 2.81436e-07 prot_P38954 [cytoplasm] -> inositol phosphomannosylinositol phosphoceramide A (C24) [Golgi] + diglyceride (1-18:1, 2-18:1) [Golgi membrane]
   Genes: IPT1 [YDR072C]

932. MIPC synthase (No2)
   pmet_r_0747 [Golgi] + 3.91788e-06 prot_P35206 [cytoplasm] + 3.91788e-06 prot_P33300 [cytoplasm] -> GDP [Golgi] + mannosylinositol phosphorylceramide A (C24) [Golgi]
   Genes: CSG2 [YBR036C] and SUR1 [YPL057C]

933. MIPC synthase (No1)
   0.00298686 prot_P35206 [cytoplasm] + 0.00298686 prot_P38287 [cytoplasm] + pmet_r_0748 [Golgi] -> GDP [Golgi] + mannosylinositol phosphorylceramide A (C26) [Golgi]
   Genes: CSG2 [YBR036C] and CSH1 [YBR161W]

934. mannosylinositol phosphorylceramide A (C26) [Golgi] SLIME rxn
   mannosylinositol phosphorylceramide A (C26) [Golgi] -> 1.08446 mannosylinositol phosphorylceramide backbone [Golgi] + 0.284483 C18:0 chain [cytoplasm] + 0.396698 C26:0 chain [cytoplasm]

935. MIPC transport
   mannosylinositol phosphorylceramide A (C26) [Golgi] -> mannosylinositol phosphorylceramide A (C26) [endoplasmic reticulum]

936. MIPC transport (reversible)
   mannosylinositol phosphorylceramide A (C26) [endoplasmic reticulum] -> mannosylinositol phosphorylceramide A (C26) [Golgi]

937. inositolphosphotransferase (PI (1-16:0, 2-16:1) MIPC-A (C26)) (No1)
   mannosylinositol phosphorylceramide A (C26) [Golgi] + 1-phosphatidyl-1D-myo-inositol (1-16:0, 2-16:1) [Golgi membrane] + 2.81436e-07 prot_P38954 [cytoplasm] -> inositol phosphomannosylinositol phosphoceramide A (C26) [Golgi] + diglyceride (1-16:0, 2-16:1) [Golgi membrane]
   Genes: IPT1 [YDR072C]

938. inositol phosphomannosylinositol phosphoceramide A (C26) [Golgi] SLIME rxn
   inositol phosphomannosylinositol phosphoceramide A (C26) [Golgi] -> 1.32658 inositol phosphomannosylinositol phosphoceramide backbone [Golgi] + 0.284483 C18:0 chain [cytoplasm] + 0.396698 C26:0 chain [cytoplasm]

939. M(IP)2C transport
   inositol phosphomannosylinositol phosphoceramide A (C26) [Golgi] -> inositol phosphomannosylinositol phosphoceramide A (C26) [endoplasmic reticulum]

940. M(IP)2C transport (reversible)
   inositol phosphomannosylinositol phosphoceramide A (C26) [endoplasmic reticulum] -> inositol phosphomannosylinositol phosphoceramide A (C26) [Golgi]

941. inositolphosphotransferase (PI (1-16:1, 2-16:1) MIPC-A (C26)) (No1)
   mannosylinositol phosphorylceramide A (C26) [Golgi] + 1-phosphatidyl-1D-myo-inositol (1-16:1, 2-16:1) [Golgi membrane] + 2.81436e-07 prot_P38954 [cytoplasm] -> inositol phosphomannosylinositol phosphoceramide A (C26) [Golgi] + diglyceride (1-16:1, 2-16:1) [Golgi membrane]
   Genes: IPT1 [YDR072C]

942. inositolphosphotransferase (PI (1-18:0, 2-16:1) MIPC-A (C26)) (No1)
   mannosylinositol phosphorylceramide A (C26) [Golgi] + 1-phosphatidyl-1D-myo-inositol (1-18:0, 2-16:1) [Golgi membrane] + 2.81436e-07 prot_P38954 [cytoplasm] -> inositol phosphomannosylinositol phosphoceramide A (C26) [Golgi] + diglyceride (1-18:0, 2-16:1) [Golgi membrane]
   Genes: IPT1 [YDR072C]

943. inositolphosphotransferase (PI (1-18:1, 2-16:1) MIPC-A (C26)) (No1)
   mannosylinositol phosphorylceramide A (C26) [Golgi] + 1-phosphatidyl-1D-myo-inositol (1-18:1, 2-16:1) [Golgi membrane] + 2.81436e-07 prot_P38954 [cytoplasm] -> inositol phosphomannosylinositol phosphoceramide A (C26) [Golgi] + diglyceride (1-18:1, 2-16:1) [Golgi membrane]
   Genes: IPT1 [YDR072C]

944. inositolphosphotransferase (PI (1-16:0, 2-18:1) MIPC-A (C26)) (No1)
   mannosylinositol phosphorylceramide A (C26) [Golgi] + 1-phosphatidyl-1D-myo-inositol (1-16:0, 2-18:1) [Golgi membrane] + 2.81436e-07 prot_P38954 [cytoplasm] -> inositol phosphomannosylinositol phosphoceramide A (C26) [Golgi] + diglyceride (1-16:0, 2-18:1) [Golgi membrane]
   Genes: IPT1 [YDR072C]

945. inositolphosphotransferase (PI (1-16:1, 2-18:1) MIPC-A (C26)) (No1)
   mannosylinositol phosphorylceramide A (C26) [Golgi] + 1-phosphatidyl-1D-myo-inositol (1-16:1, 2-18:1) [Golgi membrane] + 2.81436e-07 prot_P38954 [cytoplasm] -> inositol phosphomannosylinositol phosphoceramide A (C26) [Golgi] + diglyceride (1-16:1, 2-18:1) [Golgi membrane]
   Genes: IPT1 [YDR072C]

946. inositolphosphotransferase (PI (1-18:0, 2-18:1) MIPC-A (C26)) (No1)
   mannosylinositol phosphorylceramide A (C26) [Golgi] + 1-phosphatidyl-1D-myo-inositol (1-18:0, 2-18:1) [Golgi membrane] + 2.81436e-07 prot_P38954 [cytoplasm] -> inositol phosphomannosylinositol phosphoceramide A (C26) [Golgi] + diglyceride (1-18:0, 2-18:1) [Golgi membrane]
   Genes: IPT1 [YDR072C]

947. inositolphosphotransferase (PI (1-18:1, 2-18:1) MIPC-A (C26)) (No1)
   mannosylinositol phosphorylceramide A (C26) [Golgi] + 1-phosphatidyl-1D-myo-inositol (1-18:1, 2-18:1) [Golgi membrane] + 2.81436e-07 prot_P38954 [cytoplasm] -> inositol phosphomannosylinositol phosphoceramide A (C26) [Golgi] + diglyceride (1-18:1, 2-18:1) [Golgi membrane]
   Genes: IPT1 [YDR072C]

948. MIPC synthase (No2)
   3.91788e-06 prot_P35206 [cytoplasm] + 3.91788e-06 prot_P33300 [cytoplasm] + pmet_r_0748 [Golgi] -> GDP [Golgi] + mannosylinositol phosphorylceramide A (C26) [Golgi]
   Genes: CSG2 [YBR036C] and SUR1 [YPL057C]

949. MIPC synthase (No1)
   0.00298686 prot_P35206 [cytoplasm] + 0.00298686 prot_P38287 [cytoplasm] + pmet_r_0749 [Golgi] -> GDP [Golgi] + mannosylinositol phosphorylceramide B' (C24) [Golgi]
   Genes: CSG2 [YBR036C] and CSH1 [YBR161W]

950. mannosylinositol phosphorylceramide B' (C24) [Golgi] SLIME rxn
   mannosylinositol phosphorylceramide B' (C24) [Golgi] -> 1.07241 mannosylinositol phosphorylceramide backbone [Golgi] + 0.284483 C18:0 chain [cytoplasm] + 0.368644 C24:0 chain [cytoplasm]

951. MIPC transport
   mannosylinositol phosphorylceramide B' (C24) [Golgi] -> mannosylinositol phosphorylceramide B' (C24) [endoplasmic reticulum]

952. MIPC transport (reversible)
   mannosylinositol phosphorylceramide B' (C24) [endoplasmic reticulum] -> mannosylinositol phosphorylceramide B' (C24) [Golgi]

953. inositolphosphotransferase (PI (1-16:0, 2-16:1) MIPC-B' (C24)) (No1)
   mannosylinositol phosphorylceramide B' (C24) [Golgi] + 1-phosphatidyl-1D-myo-inositol (1-16:0, 2-16:1) [Golgi membrane] + 2.81436e-07 prot_P38954 [cytoplasm] -> inositol phosphomannosylinositol phosphoceramide B' (C24) [Golgi] + diglyceride (1-16:0, 2-16:1) [Golgi membrane]
   Genes: IPT1 [YDR072C]

954. inositol phosphomannosylinositol phosphoceramide B' (C24) [Golgi] SLIME rxn
   inositol phosphomannosylinositol phosphoceramide B' (C24) [Golgi] -> 1.31453 inositol phosphomannosylinositol phosphoceramide backbone [Golgi] + 0.284483 C18:0 chain [cytoplasm] + 0.368644 C24:0 chain [cytoplasm]

955. M(IP)2C transport
   inositol phosphomannosylinositol phosphoceramide B' (C24) [Golgi] -> inositol phosphomannosylinositol phosphoceramide B' (C24) [endoplasmic reticulum]

956. M(IP)2C transport (reversible)
   inositol phosphomannosylinositol phosphoceramide B' (C24) [endoplasmic reticulum] -> inositol phosphomannosylinositol phosphoceramide B' (C24) [Golgi]

957. inositolphosphotransferase (PI (1-16:1, 2-16:1) MIPC-B' (C24)) (No1)
   mannosylinositol phosphorylceramide B' (C24) [Golgi] + 1-phosphatidyl-1D-myo-inositol (1-16:1, 2-16:1) [Golgi membrane] + 2.81436e-07 prot_P38954 [cytoplasm] -> inositol phosphomannosylinositol phosphoceramide B' (C24) [Golgi] + diglyceride (1-16:1, 2-16:1) [Golgi membrane]
   Genes: IPT1 [YDR072C]

958. inositolphosphotransferase (PI (1-18:0, 2-16:1) MIPC-B' (C24)) (No1)
   mannosylinositol phosphorylceramide B' (C24) [Golgi] + 1-phosphatidyl-1D-myo-inositol (1-18:0, 2-16:1) [Golgi membrane] + 2.81436e-07 prot_P38954 [cytoplasm] -> inositol phosphomannosylinositol phosphoceramide B' (C24) [Golgi] + diglyceride (1-18:0, 2-16:1) [Golgi membrane]
   Genes: IPT1 [YDR072C]

959. inositolphosphotransferase (PI (1-18:1, 2-16:1) MIPC-B' (C24)) (No1)
   mannosylinositol phosphorylceramide B' (C24) [Golgi] + 1-phosphatidyl-1D-myo-inositol (1-18:1, 2-16:1) [Golgi membrane] + 2.81436e-07 prot_P38954 [cytoplasm] -> inositol phosphomannosylinositol phosphoceramide B' (C24) [Golgi] + diglyceride (1-18:1, 2-16:1) [Golgi membrane]
   Genes: IPT1 [YDR072C]

960. inositolphosphotransferase (PI (1-16:0, 2-18:1) MIPC-B' (C24)) (No1)
   mannosylinositol phosphorylceramide B' (C24) [Golgi] + 1-phosphatidyl-1D-myo-inositol (1-16:0, 2-18:1) [Golgi membrane] + 2.81436e-07 prot_P38954 [cytoplasm] -> inositol phosphomannosylinositol phosphoceramide B' (C24) [Golgi] + diglyceride (1-16:0, 2-18:1) [Golgi membrane]
   Genes: IPT1 [YDR072C]

961. inositolphosphotransferase (PI (1-16:1, 2-18:1) MIPC-B' (C24)) (No1)
   mannosylinositol phosphorylceramide B' (C24) [Golgi] + 1-phosphatidyl-1D-myo-inositol (1-16:1, 2-18:1) [Golgi membrane] + 2.81436e-07 prot_P38954 [cytoplasm] -> inositol phosphomannosylinositol phosphoceramide B' (C24) [Golgi] + diglyceride (1-16:1, 2-18:1) [Golgi membrane]
   Genes: IPT1 [YDR072C]

962. inositolphosphotransferase (PI (1-18:0, 2-18:1) MIPC-B' (C24)) (No1)
   mannosylinositol phosphorylceramide B' (C24) [Golgi] + 1-phosphatidyl-1D-myo-inositol (1-18:0, 2-18:1) [Golgi membrane] + 2.81436e-07 prot_P38954 [cytoplasm] -> inositol phosphomannosylinositol phosphoceramide B' (C24) [Golgi] + diglyceride (1-18:0, 2-18:1) [Golgi membrane]
   Genes: IPT1 [YDR072C]

963. inositolphosphotransferase (PI (1-18:1, 2-18:1) MIPC-B' (C24)) (No1)
   mannosylinositol phosphorylceramide B' (C24) [Golgi] + 1-phosphatidyl-1D-myo-inositol (1-18:1, 2-18:1) [Golgi membrane] + 2.81436e-07 prot_P38954 [cytoplasm] -> inositol phosphomannosylinositol phosphoceramide B' (C24) [Golgi] + diglyceride (1-18:1, 2-18:1) [Golgi membrane]
   Genes: IPT1 [YDR072C]

964. MIPC synthase (No2)
   3.91788e-06 prot_P35206 [cytoplasm] + 3.91788e-06 prot_P33300 [cytoplasm] + pmet_r_0749 [Golgi] -> GDP [Golgi] + mannosylinositol phosphorylceramide B' (C24) [Golgi]
   Genes: CSG2 [YBR036C] and SUR1 [YPL057C]

965. MIPC synthase (No1)
   0.00298686 prot_P35206 [cytoplasm] + 0.00298686 prot_P38287 [cytoplasm] + pmet_r_0750 [Golgi] -> GDP [Golgi] + mannosylinositol phosphorylceramide B' (C26) [Golgi]
   Genes: CSG2 [YBR036C] and CSH1 [YBR161W]

966. mannosylinositol phosphorylceramide B' (C26) [Golgi] SLIME rxn
   mannosylinositol phosphorylceramide B' (C26) [Golgi] -> 1.10046 mannosylinositol phosphorylceramide backbone [Golgi] + 0.284483 C18:0 chain [cytoplasm] + 0.396698 C26:0 chain [cytoplasm]

Subsystem: Transport